Pathway: Histidine metabolism - Bifidobacterium longum NCC2705
KEGG pathway blo00340
Organism: Bifidobacterium longum NCC2705 (Prokaryotes > Bacteria > Actinomycetota > Bifidobacterium)
The steps and any description are KEGG's general ones. This genome's genes are matched to them by orthology.
Class: Metabolism > Amino acid metabolism

[Histidine biosynthesis, PRPP => histidine (module M00026, partly present)]
Step 1: 5-Phospho-alpha-D-ribose 1-diphosphate <=> 1-(5-Phospho-D-ribosyl)-ATP. 1-(5-Phospho-D-ribosyl)-ATP + Diphosphate <=> ATP + 5-Phospho-alpha-D-ribose 1-diphosphate (R01071, EC 2.4.2.17). Catalysed by ATP phosphoribosyltransferase: hisG (BL0751).
Step 2: 1-(5-Phospho-D-ribosyl)-ATP => Phosphoribosyl-AMP. 1-(5-Phospho-D-ribosyl)-ATP + H2O <=> Phosphoribosyl-AMP + Diphosphate (R04035, EC 3.6.1.31). Catalysed by phosphoribosyl-ATP pyrophosphohydrolase: hisE (BL0752).
Step 3: Phosphoribosyl-AMP => 5-(5-Phospho-D-ribosylaminoformimino)-1-(5-phosphoribosyl)-imidazole-4-carboxamide. Phosphoribosyl-AMP + H2O <=> 5-(5-Phospho-D-ribosylaminoformimino)-1-(5-phosphoribosyl)-imidazole-4-carboxamide (R04037, EC 3.5.4.19). Catalysed by phosphoribosyl-AMP cyclohydrolase: hisI (BL0686).
Step 4: 5-(5-Phospho-D-ribosylaminoformimino)-1-(5-phosphoribosyl)-imidazole-4-carboxamide <=> N-(5'-Phospho-D-1'-ribulosylformimino)-5-amino-1-(5''-phospho-D-ribosyl)-4-imidazolecarboxamide (R04640, EC 5.3.1.16). Catalysed by phosphoribosyl isomerase A: hisA (BL1300).
Step 5: N-(5'-Phospho-D-1'-ribulosylformimino)-5-amino-1-(5''-phospho-D-ribosyl)-4-imidazolecarboxamide => D-erythro-1-(Imidazol-4-yl)glycerol 3-phosphate. N-(5'-Phospho-D-1'-ribulosylformimino)-5-amino-1-(5''-phospho-D-ribosyl)-4-imidazolecarboxamide + L-Glutamine <=> D-erythro-1-(Imidazol-4-yl)glycerol 3-phosphate + 1-(5'-Phosphoribosyl)-5-amino-4-imidazolecarboxamide + L-Glutamate (R04558, EC 4.3.2.10). Catalysed by imidazole glycerol-phosphate synthase subunit HisF: hisF (BL0685); imidazole glycerol-phosphate synthase subunit HisH: hisH (BL1299).
Step 6: D-erythro-1-(Imidazol-4-yl)glycerol 3-phosphate => 3-(Imidazol-4-yl)-2-oxopropyl phosphate. D-erythro-1-(Imidazol-4-yl)glycerol 3-phosphate <=> 3-(Imidazol-4-yl)-2-oxopropyl phosphate + H2O (R03457, EC 4.2.1.19). Catalysed by imidazoleglycerol-phosphate dehydratase: hisB (BL1297).
Step 7: 3-(Imidazol-4-yl)-2-oxopropyl phosphate <=> L-Histidinol phosphate. L-Histidinol phosphate + 2-Oxoglutarate <=> 3-(Imidazol-4-yl)-2-oxopropyl phosphate + L-Glutamate (R03243, EC 2.6.1.9). Catalysed by histidinol-phosphate aminotransferase: hisC (BL1296).
Step 8: L-Histidinol phosphate => L-Histidinol. Reaction R03013. No gene is listed for this step.
Step 9: L-Histidinol => L-Histidinal. L-Histidinol + NAD+ <=> L-Histidinal + NADH + H+ (R03012, EC 1.1.1.23). Catalysed by histidinol dehydrogenase: hisD (BL1295).
Step 10: L-Histidinal => L-Histidine. L-Histidinal + H2O + NAD+ <=> L-Histidine + NADH + H+ (R01163, EC 1.1.1.23). Catalysed by histidinol dehydrogenase: hisD.

[Further reactions]
* L-Histidine => Urocanate. L-Histidine <=> Urocanate + Ammonia (R01168, EC 4.3.1.3). Catalysed by histidine ammonia-lyase: hutH (BL1249).
* L-Glutamate + L-Cysteine => gamma-L-Glutamyl-L-cysteine. ATP + L-Glutamate + L-Cysteine <=> ADP + Orthophosphate + gamma-L-Glutamyl-L-cysteine (R00894, EC 6.3.2.2). Catalysed by glutamate---cysteine ligase: BL1755.
* Imidazole-4-acetaldehyde => Imidazole-4-acetate. Imidazole-4-acetaldehyde + NAD+ + H2O <=> Imidazole-4-acetate + NADH + H+ (R04065, EC 1.2.1.3). Catalysed by aldehyde dehydrogenase (NAD+): aldH (BL1124).
